Vitamin B12 metabolism in Clostridium ramosum VPI 0427, DSM 1402
Subsystem of AGORA 1.03 Clostridium ramosum VPI 0427, DSM 1402, a genome-scale metabolic model of Clostridium ramosum VPI 0427, DSM 1402. It holds 5 reactions and 3 genes.

reaction | equation | compartment | EC | gene rule | PMID
Cobinamide adenyltransferase | ATP + Cobinamide + proton ⇌ Adenosyl cobinamide + triphosphate(5-) | cytosol | 2.5.1.17 | 445974.6.peg.1044 | -
cob(I)alamin adenosyltransferase | ATP + Cob(I)alamin + proton ⇌ Adenosylcobalamin + triphosphate(5-) | cytosol | 2.5.1.17 | 445974.6.peg.1044 | -
cob(I)yrinic acid a,c-diamide adenosyltransferase | ATP + Cob(I)yrinate a,c diamide + proton → Adenosyl cobyrinate diamide + triphosphate(5-) | cytosol | 2.5.1.17 | 445974.6.peg.1044 | -
uroporphyrinogen methyltransferase | 2 S-Adenosyl-L-methionine + Uroporphyrinogen III → 2 S-Adenosyl-L-homocysteine + dihydrosirohydrochlorin + proton | cytosol | 2.1.1.107 | 445974.6.peg.474 | -
sirohydrochlorin dehydrogenase (NAD) | dihydrosirohydrochlorin + Nicotinamide adenine dinucleotide → proton + Nicotinamide adenine dinucleotide - reduced + sirohydrochlorin | cytosol | 1.3.1.76 | 445974.6.peg.471 and 445974.6.peg.474 | -